Fatty acid metabolism - Brachybacterium saurashtrense
KEGG pathway bsau01212
Organism: Brachybacterium saurashtrense (Prokaryotes > Bacteria > Actinomycetota > Brachybacterium)
Derived from the reference map by orthology, which does not show that the pathway is active here.
Class: Pathway map

Fatty acid biosynthesis, initiation (module M00082, partly present):
1. Acetyl-CoA => Malonyl-CoA. ATP + Acetyl-CoA + HCO3- <=> ADP + Orthophosphate + Malonyl-CoA (R00742, EC 6.4.1.2). Catalysed by acetyl-CoA/propionyl-CoA/long-chain acyl-CoA carboxylase, biotin carboxylase, biotin carboxyl carrier protein: DWV08_08025.
2. Malonyl-CoA => Malonyl-[acyl-carrier protein]. Malonyl-CoA + Acyl-carrier protein <=> CoA + Malonyl-[acyl-carrier protein] (R01626, EC 2.3.1.39). Catalysed by [acyl-carrier-protein] S-malonyltransferase: DWV08_05835.
3. From the substrate of step 1: Acetyl-CoA => Acetyl-[acyl-carrier protein]. Reaction R01624. No gene is listed for this step.
4. Acetyl-[acyl-carrier protein] + Malonyl-[acyl-carrier protein] => Acetoacetyl-[acp]. Acetyl-[acyl-carrier protein] + Malonyl-[acyl-carrier protein] <=> Acetoacetyl-[acp] + CO2 + Acyl-carrier protein (R04355, EC 2.3.1.179). Catalysed by 3-oxoacyl-[acyl-carrier-protein] synthase II: DWV08_05850.
  Alternative to steps 3-4: Acetyl-CoA + Malonyl-[acyl-carrier protein] => Acetoacetyl-[acp]. Acetyl-CoA + Malonyl-[acyl-carrier protein] <=> Acetoacetyl-[acp] + CoA + CO2 (R10707, EC 2.3.1.180). Catalysed by 3-oxoacyl-[acyl-carrier-protein] synthase III: DWV08_05840, DWV08_11390.

Further reactions:
  Acetoacetyl-[acp] => (3R)-3-Hydroxybutanoyl-[acyl-carrier protein]. (3R)-3-Hydroxybutanoyl-[acyl-carrier protein] + NADP+ <=> Acetoacetyl-[acp] + NADPH + H+ (R04533, EC 1.1.1.100). Catalysed by 3-oxoacyl-[acyl-carrier protein] reductase: DWV08_05445, DWV08_07435, DWV08_09220, DWV08_09980, DWV08_13105, DWV08_14445.
  Butyryl-[acp] + Malonyl-[acyl-carrier protein] => 3-Oxohexanoyl-[acp]. Butyryl-[acp] + Malonyl-[acyl-carrier protein] <=> 3-Oxohexanoyl-[acp] + CO2 + Acyl-carrier protein (R04952, EC 2.3.1.179). Catalysed by 3-oxoacyl-[acyl-carrier-protein] synthase II: DWV08_05850.
  3-Oxohexanoyl-[acp] => (3R)-3-Hydroxyhexanoyl-[acyl-carrier protein]. (3R)-3-Hydroxyhexanoyl-[acyl-carrier protein] + NADP+ <=> 3-Oxohexanoyl-[acp] + NADPH + H+ (R04953, EC 1.1.1.100). Catalysed by 3-oxoacyl-[acyl-carrier protein] reductase: DWV08_05445, DWV08_07435, DWV08_09220, DWV08_09980, DWV08_13105, DWV08_14445.
  Hexanoyl-[acp] + Malonyl-[acyl-carrier protein] => 3-Oxooctanoyl-[acp]. Hexanoyl-[acp] + Malonyl-[acyl-carrier protein] <=> 3-Oxooctanoyl-[acp] + CO2 + Acyl-carrier protein (R04957, EC 2.3.1.179). Catalysed by 3-oxoacyl-[acyl-carrier-protein] synthase II: DWV08_05850.
  3-Oxooctanoyl-[acp] => (3R)-3-Hydroxyoctanoyl-[acyl-carrier protein]. (3R)-3-Hydroxyoctanoyl-[acyl-carrier protein] + NADP+ <=> 3-Oxooctanoyl-[acp] + NADPH + H+ (R04536, EC 1.1.1.100). Catalysed by 3-oxoacyl-[acyl-carrier protein] reductase: DWV08_05445, DWV08_07435, DWV08_09220, DWV08_09980, DWV08_13105, DWV08_14445.
  Octanoyl-[acp] + Malonyl-[acyl-carrier protein] => 3-Oxodecanoyl-[acp]. Octanoyl-[acp] + Malonyl-[acyl-carrier protein] <=> 3-Oxodecanoyl-[acp] + CO2 + Acyl-carrier protein (R04960, EC 2.3.1.179). Catalysed by 3-oxoacyl-[acyl-carrier-protein] synthase II: DWV08_05850.
  3-Oxodecanoyl-[acp] => (3R)-3-Hydroxydecanoyl-[acyl-carrier protein]. (3R)-3-Hydroxydecanoyl-[acyl-carrier protein] + NADP+ <=> 3-Oxodecanoyl-[acp] + NADPH (R04534, EC 1.1.1.100). Catalysed by 3-oxoacyl-[acyl-carrier protein] reductase: DWV08_05445, DWV08_07435, DWV08_09220, DWV08_09980, DWV08_13105, DWV08_14445.
  Decanoyl-[acp] + Malonyl-[acyl-carrier protein] => 3-Oxododecanoyl-[acp]. Decanoyl-[acp] + Malonyl-[acyl-carrier protein] <=> 3-Oxododecanoyl-[acp] + CO2 + Acyl-carrier protein (R04963, EC 2.3.1.179). Catalysed by 3-oxoacyl-[acyl-carrier-protein] synthase II: DWV08_05850.
  3-Oxododecanoyl-[acp] => (3R)-3-Hydroxydodecanoyl-[acyl-carrier protein]. (3R)-3-Hydroxydodecanoyl-[acyl-carrier protein] + NADP+ <=> 3-Oxododecanoyl-[acp] + NADPH + H+ (R04964, EC 1.1.1.100). Catalysed by 3-oxoacyl-[acyl-carrier protein] reductase: DWV08_05445, DWV08_07435, DWV08_09220, DWV08_09980, DWV08_13105, DWV08_14445.
  Dodecanoyl-[acyl-carrier protein] + Malonyl-[acyl-carrier protein] => 3-Oxotetradecanoyl-[acp]. Dodecanoyl-[acyl-carrier protein] + Malonyl-[acyl-carrier protein] <=> 3-Oxotetradecanoyl-[acp] + CO2 + Acyl-carrier protein (R04726, EC 2.3.1.179). Catalysed by 3-oxoacyl-[acyl-carrier-protein] synthase II: DWV08_05850.
  3-Oxotetradecanoyl-[acp] => (3R)-3-Hydroxytetradecanoyl-[acyl-carrier protein]. (3R)-3-Hydroxytetradecanoyl-[acyl-carrier protein] + NADP+ <=> 3-Oxotetradecanoyl-[acp] + NADPH + H+ (R04566, EC 1.1.1.100). Catalysed by 3-oxoacyl-[acyl-carrier protein] reductase: DWV08_05445, DWV08_07435, DWV08_09220, DWV08_09980, DWV08_13105, DWV08_14445.
  Tetradecanoyl-[acp] + Malonyl-[acyl-carrier protein] => 3-Oxohexadecanoyl-[acp]. Tetradecanoyl-[acp] + Malonyl-[acyl-carrier protein] <=> 3-Oxohexadecanoyl-[acp] + CO2 + Acyl-carrier protein (R04968, EC 2.3.1.179). Catalysed by 3-oxoacyl-[acyl-carrier-protein] synthase II: DWV08_05850.
  3-Oxohexadecanoyl-[acp] => (3R)-3-Hydroxypalmitoyl-[acyl-carrier protein]. (3R)-3-Hydroxypalmitoyl-[acyl-carrier protein] + NADP+ <=> 3-Oxohexadecanoyl-[acp] + NADPH + H+ (R04543, EC 1.1.1.100). Catalysed by 3-oxoacyl-[acyl-carrier protein] reductase: DWV08_05445, DWV08_07435, DWV08_09220, DWV08_09980, DWV08_13105, DWV08_14445.
  Palmitoyl-CoA => trans-Hexadec-2-enoyl-CoA. Palmitoyl-CoA + FAD <=> trans-Hexadec-2-enoyl-CoA + FADH2 (R01279, EC 1.3.3.6). Catalysed by acyl-CoA oxidase: DWV08_09235.
  Tetradecanoyl-CoA => trans-Tetradec-2-enoyl-CoA. Tetradecanoyl-CoA + FAD <=> trans-Tetradec-2-enoyl-CoA + FADH2 (R03990, EC 1.3.3.6). Catalysed by acyl-CoA oxidase: DWV08_09235.
  Lauroyl-CoA => 2-trans-Dodecenoyl-CoA. Lauroyl-CoA + FAD <=> 2-trans-Dodecenoyl-CoA + FADH2 (R03857, EC 1.3.3.6). Catalysed by acyl-CoA oxidase: DWV08_09235.
  Decanoyl-CoA => trans-Dec-2-enoyl-CoA. Decanoyl-CoA + FAD <=> trans-Dec-2-enoyl-CoA + FADH2 (R04754, EC 1.3.3.6). Catalysed by acyl-CoA oxidase: DWV08_09235.
  Octanoyl-CoA => trans-Oct-2-enoyl-CoA. Octanoyl-CoA + FAD <=> trans-Oct-2-enoyl-CoA + FADH2 (R03777, EC 1.3.3.6). Catalysed by acyl-CoA oxidase: DWV08_09235.
  Hexanoyl-CoA => trans-Hex-2-enoyl-CoA. Hexanoyl-CoA + FAD <=> trans-Hex-2-enoyl-CoA + FADH2 (R04751, EC 1.3.3.6). Catalysed by acyl-CoA oxidase: DWV08_09235.
  3-Oxohexanoyl-CoA <=> Butanoyl-CoA + Acetyl-CoA. Acetyl-CoA + Butanoyl-CoA <=> CoA + 3-Oxohexanoyl-CoA (R01177, EC 2.3.1.9). Catalysed by acetyl-CoA C-acetyltransferase: DWV08_09225, DWV08_12895, DWV08_13570.
  Butanoyl-CoA <=> Crotonoyl-CoA. Butanoyl-CoA + FAD <=> FADH2 + Crotonoyl-CoA (R01175, EC 1.3.3.6). Catalysed by acyl-CoA oxidase: DWV08_09235.
  Acetoacetyl-CoA <=> Acetyl-CoA. 2 Acetyl-CoA <=> CoA + Acetoacetyl-CoA (R00238, EC 2.3.1.9). Catalysed by acetyl-CoA C-acetyltransferase: DWV08_09225, DWV08_12895, DWV08_13570.
  (6Z,9Z,12Z,15Z,18Z,21Z)-Tetracosahexaenoyl-CoA => (2E,6Z,9Z,12Z,15Z,18Z,21Z)-Tetracosaheptaenoyl-CoA. (6Z,9Z,12Z,15Z,18Z,21Z)-Tetracosahexaenoyl-CoA + Oxygen <=> (2E,6Z,9Z,12Z,15Z,18Z,21Z)-Tetracosaheptaenoyl-CoA + Hydrogen peroxide (R07934, EC 1.3.3.6). Catalysed by acyl-CoA oxidase: DWV08_09235.
  (6Z,9Z,12Z,15Z,18Z)-Tetracosapentaenoyl-CoA => (2E,6Z,9Z,12Z,15Z,18Z)-Tetracosahexaenoyl-CoA. (6Z,9Z,12Z,15Z,18Z)-Tetracosapentaenoyl-CoA + Oxygen <=> (2E,6Z,9Z,12Z,15Z,18Z)-Tetracosahexaenoyl-CoA + Hydrogen peroxide (R07950, EC 1.3.3.6). Catalysed by acyl-CoA oxidase: DWV08_09235.
  Hexadecanoic acid => Palmitoyl-CoA. ATP + Hexadecanoic acid + CoA <=> AMP + Palmitoyl-CoA + Diphosphate (R01280, EC 6.2.1.3). Catalysed by long-chain-fatty-acid---CoA ligase: DWV08_01215, DWV08_04605.
  Hexadecanoyl-[acp] => 3-Oxostearoyl-[acp]. Hexadecanoyl-[acp] + Malonyl-[acyl-carrier protein] <=> 3-Oxostearoyl-[acp] + Acyl-carrier protein + CO2 (R07762, EC 2.3.1.179). Catalysed by 3-oxoacyl-[acyl-carrier-protein] synthase II: DWV08_05850.
  3-Oxostearoyl-[acp] => (3R)-3-Hydroxyoctadecanoyl-[acyl-carrier protein]. 3-Oxostearoyl-[acp] + NADPH + H+ <=> (3R)-3-Hydroxyoctadecanoyl-[acyl-carrier protein] + NADP+ (R07763, EC 1.1.1.100). Catalysed by 3-oxoacyl-[acyl-carrier protein] reductase: DWV08_05445, DWV08_07435, DWV08_09220, DWV08_09980, DWV08_13105, DWV08_14445.

Modules complete in this genome:
  beta-Oxidation, acyl-CoA synthesis (M00086)
